One subsystem of TRUNC_070 (petemeng/metagenomics-best-practices), a genome-scale metabolic model of an organism or community that the file does not name: 3 reactions.

1. D-Ribose 1,5-phosphomutase, EC 5.4.2.7
   Ribose 1-phosphate <=> ribose-5-phosphate  (cytosol)

2. 2-Deoxy-D-ribose 1-phosphate 1,5-phosphomutase, EC 5.4.2.7
   deoxyribose-1-phosphate <=> deoxyribose-5-phosphate  (cytosol)

3. D-Ribose 1,5-phosphomutase, EC 5.4.2.7
   Ribose 1-phosphate <=> alpha-D-Ribose 5-phosphate  (cytosol)

Subsystem: 2'-deoxy-alpha-D-ribose 1-phosphate degradation